A KEGG organism pathway
Organism: Cupriavidus sp. KK10 (Prokaryotes > Bacteria > Betaproteobacteria > Cupriavidus)
Genes are placed on KEGG's reference pathway by orthology. The organism may not use every step.

[Reaction sequence 1]
1. Acetyl-[acyl-carrier protein] + Malonyl-[acyl-carrier protein] => Acetoacetyl-[acp]. Acetyl-[acyl-carrier protein] + Malonyl-[acyl-carrier protein] <=> Acetoacetyl-[acp] + CO2 + Acyl-carrier protein (R04355, EC 2.3.1.179, 2.3.1.41). Catalysed by 3-oxoacyl-[acyl-carrier-protein] synthase I: KB879_13470; 3-oxoacyl-[acyl-carrier-protein] synthase II: fabF (KB879_24740).
2. Acetoacetyl-[acp] => (3R)-3-Hydroxybutanoyl-[acyl-carrier protein]. (3R)-3-Hydroxybutanoyl-[acyl-carrier protein] + NADP+ <=> Acetoacetyl-[acp] + NADPH + H+ (R04533, EC 1.1.1.100). Catalysed by 3-oxoacyl-[acyl-carrier protein] reductase: KB879_03970, KB879_04600, KB879_06640, KB879_10150, KB879_11510, fabG (KB879_17415), KB879_18215, KB879_20775, fabG (KB879_24750), fabG (KB879_28235), KB879_34870, KB879_34940.
3. (3R)-3-Hydroxybutanoyl-[acyl-carrier protein] => But-2-enoyl-[acyl-carrier protein]. (3R)-3-Hydroxybutanoyl-[acyl-carrier protein] <=> But-2-enoyl-[acyl-carrier protein] + H2O (R04428, EC 4.2.1.59). Catalysed by 3-hydroxyacyl-[acyl-carrier-protein] dehydratase: fabZ (KB879_22300).
4. But-2-enoyl-[acyl-carrier protein] => Butyryl-[acp]. Butyryl-[acp] + NAD+ <=> But-2-enoyl-[acyl-carrier protein] + NADH + H+ (R04429, EC 1.3.1.9). Catalysed by enoyl-[acyl-carrier protein] reductase I: fabI (KB879_03550), fabI (KB879_23980), fabI (KB879_36985). Alternatively: Butyryl-[acp] + NADP+ <=> But-2-enoyl-[acyl-carrier protein] + NADPH + H+ (R04430, EC 1.3.1.10). Catalysed by enoyl-[acyl-carrier protein] reductase I: fabI.
5. Butyryl-[acp] + Malonyl-[acyl-carrier protein] => 3-Oxohexanoyl-[acp]. Butyryl-[acp] + Malonyl-[acyl-carrier protein] <=> 3-Oxohexanoyl-[acp] + CO2 + Acyl-carrier protein (R04952, EC 2.3.1.179, 2.3.1.41). Catalysed by 3-oxoacyl-[acyl-carrier-protein] synthase I: KB879_13470; 3-oxoacyl-[acyl-carrier-protein] synthase II: fabF.
6. 3-Oxohexanoyl-[acp] => (3R)-3-Hydroxyhexanoyl-[acyl-carrier protein]. (3R)-3-Hydroxyhexanoyl-[acyl-carrier protein] + NADP+ <=> 3-Oxohexanoyl-[acp] + NADPH + H+ (R04953, EC 1.1.1.100). Catalysed by 3-oxoacyl-[acyl-carrier protein] reductase: KB879_03970, KB879_04600, KB879_06640, KB879_10150, KB879_11510, fabG, KB879_18215, KB879_20775, KB879_34870, KB879_34940.
7. (3R)-3-Hydroxyhexanoyl-[acyl-carrier protein] => trans-Hex-2-enoyl-[acp]. (3R)-3-Hydroxyhexanoyl-[acyl-carrier protein] <=> trans-Hex-2-enoyl-[acp] + H2O (R04954, EC 4.2.1.59). Catalysed by 3-hydroxyacyl-[acyl-carrier-protein] dehydratase: fabZ.
8. trans-Hex-2-enoyl-[acp] => Hexanoyl-[acp]. Hexanoyl-[acp] + NAD+ <=> trans-Hex-2-enoyl-[acp] + NADH + H+ (R04955, EC 1.3.1.9). Catalysed by enoyl-[acyl-carrier protein] reductase I: fabI. Alternatively: Hexanoyl-[acp] + NADP+ <=> trans-Hex-2-enoyl-[acp] + NADPH + H+ (R04956, EC 1.3.1.10). Catalysed by enoyl-[acyl-carrier protein] reductase I: fabI.
9. Hexanoyl-[acp] + Malonyl-[acyl-carrier protein] => 3-Oxooctanoyl-[acp]. Hexanoyl-[acp] + Malonyl-[acyl-carrier protein] <=> 3-Oxooctanoyl-[acp] + CO2 + Acyl-carrier protein (R04957, EC 2.3.1.179, 2.3.1.41). Catalysed by 3-oxoacyl-[acyl-carrier-protein] synthase I: KB879_13470; 3-oxoacyl-[acyl-carrier-protein] synthase II: fabF.
10. 3-Oxooctanoyl-[acp] => (3R)-3-Hydroxyoctanoyl-[acyl-carrier protein]. (3R)-3-Hydroxyoctanoyl-[acyl-carrier protein] + NADP+ <=> 3-Oxooctanoyl-[acp] + NADPH + H+ (R04536, EC 1.1.1.100). Catalysed by 3-oxoacyl-[acyl-carrier protein] reductase: KB879_03970, KB879_04600, KB879_06640, KB879_10150, KB879_11510, fabG, KB879_18215, KB879_20775, KB879_34870, KB879_34940.
11. (3R)-3-Hydroxyoctanoyl-[acyl-carrier protein] => trans-Oct-2-enoyl-[acp]. (3R)-3-Hydroxyoctanoyl-[acyl-carrier protein] <=> trans-Oct-2-enoyl-[acp] + H2O (R04537, EC 4.2.1.59). Catalysed by 3-hydroxyacyl-[acyl-carrier-protein] dehydratase: fabZ.
12. trans-Oct-2-enoyl-[acp] => Octanoyl-[acp]. Octanoyl-[acp] + NAD+ <=> trans-Oct-2-enoyl-[acp] + NADH + H+ (R04958, EC 1.3.1.9). Catalysed by enoyl-[acyl-carrier protein] reductase I: fabI. Alternatively: Octanoyl-[acp] + NADP+ <=> trans-Oct-2-enoyl-[acp] + NADPH + H+ (R04959, EC 1.3.1.10). Catalysed by enoyl-[acyl-carrier protein] reductase I: fabI.
13. Octanoyl-[acp] + Malonyl-[acyl-carrier protein] => 3-Oxodecanoyl-[acp]. Octanoyl-[acp] + Malonyl-[acyl-carrier protein] <=> 3-Oxodecanoyl-[acp] + CO2 + Acyl-carrier protein (R04960, EC 2.3.1.179, 2.3.1.41). Catalysed by 3-oxoacyl-[acyl-carrier-protein] synthase I: KB879_13470; 3-oxoacyl-[acyl-carrier-protein] synthase II: fabF.
14. 3-Oxodecanoyl-[acp] => (3R)-3-Hydroxydecanoyl-[acyl-carrier protein]. (3R)-3-Hydroxydecanoyl-[acyl-carrier protein] + NADP+ <=> 3-Oxodecanoyl-[acp] + NADPH (R04534, EC 1.1.1.100). Catalysed by 3-oxoacyl-[acyl-carrier protein] reductase: KB879_03970, KB879_04600, KB879_06640, KB879_10150, KB879_11510, fabG, KB879_18215, KB879_20775, KB879_34870, KB879_34940.
15. (3R)-3-Hydroxydecanoyl-[acyl-carrier protein] => trans-Dec-2-enoyl-[acp]. (3R)-3-Hydroxydecanoyl-[acyl-carrier protein] <=> trans-Dec-2-enoyl-[acp] + H2O (R04535, EC 4.2.1.59). Catalysed by 3-hydroxyacyl-[acyl-carrier-protein] dehydratase: fabZ.
16. trans-Dec-2-enoyl-[acp] => Decanoyl-[acp]. Decanoyl-[acp] + NAD+ <=> trans-Dec-2-enoyl-[acp] + NADH + H+ (R04961, EC 1.3.1.9). Catalysed by enoyl-[acyl-carrier protein] reductase I: fabI. Alternatively: Decanoyl-[acp] + NADP+ <=> trans-Dec-2-enoyl-[acp] + NADPH + H+ (R04962, EC 1.3.1.10). Catalysed by enoyl-[acyl-carrier protein] reductase I: fabI.
17. Decanoyl-[acp] + Malonyl-[acyl-carrier protein] => 3-Oxododecanoyl-[acp]. Decanoyl-[acp] + Malonyl-[acyl-carrier protein] <=> 3-Oxododecanoyl-[acp] + CO2 + Acyl-carrier protein (R04963, EC 2.3.1.179, 2.3.1.41). Catalysed by 3-oxoacyl-[acyl-carrier-protein] synthase I: KB879_13470; 3-oxoacyl-[acyl-carrier-protein] synthase II: fabF.
18. 3-Oxododecanoyl-[acp] => (3R)-3-Hydroxydodecanoyl-[acyl-carrier protein]. (3R)-3-Hydroxydodecanoyl-[acyl-carrier protein] + NADP+ <=> 3-Oxododecanoyl-[acp] + NADPH + H+ (R04964, EC 1.1.1.100). Catalysed by 3-oxoacyl-[acyl-carrier protein] reductase: KB879_03970, KB879_04600, KB879_06640, KB879_10150, KB879_11510, fabG, KB879_18215, KB879_20775, KB879_34870, KB879_34940.
19. (3R)-3-Hydroxydodecanoyl-[acyl-carrier protein] => trans-Dodec-2-enoyl-[acp]. (3R)-3-Hydroxydodecanoyl-[acyl-carrier protein] <=> trans-Dodec-2-enoyl-[acp] + H2O (R04965, EC 4.2.1.59). Catalysed by 3-hydroxyacyl-[acyl-carrier-protein] dehydratase: fabZ.
20. trans-Dodec-2-enoyl-[acp] => Dodecanoyl-[acyl-carrier protein]. Dodecanoyl-[acyl-carrier protein] + NAD+ <=> trans-Dodec-2-enoyl-[acp] + NADH + H+ (R04724, EC 1.3.1.9). Catalysed by enoyl-[acyl-carrier protein] reductase I: fabI. Alternatively: Dodecanoyl-[acyl-carrier protein] + NADP+ <=> trans-Dodec-2-enoyl-[acp] + NADPH + H+ (R04725, EC 1.3.1.10). Catalysed by enoyl-[acyl-carrier protein] reductase I: fabI.
21. Dodecanoyl-[acyl-carrier protein] + Malonyl-[acyl-carrier protein] => 3-Oxotetradecanoyl-[acp]. Dodecanoyl-[acyl-carrier protein] + Malonyl-[acyl-carrier protein] <=> 3-Oxotetradecanoyl-[acp] + CO2 + Acyl-carrier protein (R04726, EC 2.3.1.179, 2.3.1.41). Catalysed by 3-oxoacyl-[acyl-carrier-protein] synthase I: KB879_13470; 3-oxoacyl-[acyl-carrier-protein] synthase II: fabF.
22. 3-Oxotetradecanoyl-[acp] => (3R)-3-Hydroxytetradecanoyl-[acyl-carrier protein]. (3R)-3-Hydroxytetradecanoyl-[acyl-carrier protein] + NADP+ <=> 3-Oxotetradecanoyl-[acp] + NADPH + H+ (R04566, EC 1.1.1.100). Catalysed by 3-oxoacyl-[acyl-carrier protein] reductase: KB879_03970, KB879_04600, KB879_06640, KB879_10150, KB879_11510, fabG, KB879_18215, KB879_20775, KB879_34870, KB879_34940.
23. (3R)-3-Hydroxytetradecanoyl-[acyl-carrier protein] => trans-Tetradec-2-enoyl-[acp]. (3R)-3-Hydroxytetradecanoyl-[acyl-carrier protein] <=> trans-Tetradec-2-enoyl-[acp] + H2O (R04568, EC 4.2.1.59). Catalysed by 3-hydroxyacyl-[acyl-carrier-protein] dehydratase: fabZ.
24. trans-Tetradec-2-enoyl-[acp] => Tetradecanoyl-[acp]. Tetradecanoyl-[acp] + NAD+ <=> trans-Tetradec-2-enoyl-[acp] + NADH + H+ (R04966, EC 1.3.1.9). Catalysed by enoyl-[acyl-carrier protein] reductase I: fabI. Alternatively: Tetradecanoyl-[acp] + NADP+ <=> trans-Tetradec-2-enoyl-[acp] + NADPH + H+ (R04967, EC 1.3.1.10). Catalysed by enoyl-[acyl-carrier protein] reductase I: fabI.
25. Tetradecanoyl-[acp] + Malonyl-[acyl-carrier protein] => 3-Oxohexadecanoyl-[acp]. Tetradecanoyl-[acp] + Malonyl-[acyl-carrier protein] <=> 3-Oxohexadecanoyl-[acp] + CO2 + Acyl-carrier protein (R04968, EC 2.3.1.179, 2.3.1.41). Catalysed by 3-oxoacyl-[acyl-carrier-protein] synthase I: KB879_13470; 3-oxoacyl-[acyl-carrier-protein] synthase II: fabF.
26. 3-Oxohexadecanoyl-[acp] => (3R)-3-Hydroxypalmitoyl-[acyl-carrier protein]. (3R)-3-Hydroxypalmitoyl-[acyl-carrier protein] + NADP+ <=> 3-Oxohexadecanoyl-[acp] + NADPH + H+ (R04543, EC 1.1.1.100). Catalysed by 3-oxoacyl-[acyl-carrier protein] reductase: KB879_03970, KB879_04600, KB879_06640, KB879_10150, KB879_11510, fabG, KB879_18215, KB879_20775, KB879_34870, KB879_34940.
27. (3R)-3-Hydroxypalmitoyl-[acyl-carrier protein] => trans-Hexadec-2-enoyl-[acp]. (3R)-3-Hydroxypalmitoyl-[acyl-carrier protein] <=> trans-Hexadec-2-enoyl-[acp] + H2O (R04544, EC 4.2.1.59). Catalysed by 3-hydroxyacyl-[acyl-carrier-protein] dehydratase: fabZ.
28. trans-Hexadec-2-enoyl-[acp] => Hexadecanoyl-[acp]. Hexadecanoyl-[acp] + NAD+ <=> trans-Hexadec-2-enoyl-[acp] + NADH + H+ (R04969, EC 1.3.1.9). Catalysed by enoyl-[acyl-carrier protein] reductase I: fabI. Alternatively: Hexadecanoyl-[acp] + NADP+ <=> trans-Hexadec-2-enoyl-[acp] + NADPH + H+ (R04970, EC 1.3.1.10). Catalysed by enoyl-[acyl-carrier protein] reductase I: fabI.

[Reaction sequence 2]
1. Palmitoyl-CoA => trans-Hexadec-2-enoyl-CoA. Palmitoyl-CoA + FAD <=> trans-Hexadec-2-enoyl-CoA + FADH2 (R01279, EC 1.3.8.7, 1.3.8.8). Catalysed by acyl-CoA dehydrogenase: KB879_05430, KB879_07565, KB879_07595, KB879_11730, KB879_14095, KB879_14165, KB879_20895, KB879_20995, KB879_24190, KB879_24890, KB879_25940, KB879_35175; long-chain-acyl-CoA dehydrogenase: KB879_06660, KB879_20335, KB879_20975.
2. trans-Hexadec-2-enoyl-CoA <=> (S)-3-Hydroxyhexadecanoyl-CoA. (S)-3-Hydroxyhexadecanoyl-CoA <=> trans-Hexadec-2-enoyl-CoA + H2O (R04738, EC 4.2.1.17). Catalysed by enoyl-CoA hydratase: KB879_28845, KB879_37310.
3. (S)-3-Hydroxyhexadecanoyl-CoA <=> 3-Oxopalmitoyl-CoA. (S)-3-Hydroxyhexadecanoyl-CoA + NAD+ <=> 3-Oxopalmitoyl-CoA + NADH + H+ (R04737, EC 1.1.1.35). Catalysed by 3-hydroxyacyl-CoA dehydrogenase: KB879_02680, KB879_07875.
4. 3-Oxopalmitoyl-CoA <=> Tetradecanoyl-CoA + Acetyl-CoA. Tetradecanoyl-CoA + Acetyl-CoA <=> CoA + 3-Oxopalmitoyl-CoA (R03991, EC 2.3.1.16). Catalysed by acetyl-CoA acyltransferase: KB879_02685, KB879_21755.
5. Tetradecanoyl-CoA => trans-Tetradec-2-enoyl-CoA. Tetradecanoyl-CoA + FAD <=> trans-Tetradec-2-enoyl-CoA + FADH2 (R03990, EC 1.3.8.7, 1.3.8.8). Catalysed by acyl-CoA dehydrogenase: KB879_05430, KB879_07565, KB879_07595, KB879_11730, KB879_14095, KB879_14165, KB879_20895, KB879_20995, KB879_24190, KB879_24890, KB879_25940, KB879_35175; long-chain-acyl-CoA dehydrogenase: KB879_06660, KB879_20335, KB879_20975.
6. trans-Tetradec-2-enoyl-CoA <=> (S)-3-Hydroxytetradecanoyl-CoA. (S)-3-Hydroxytetradecanoyl-CoA <=> trans-Tetradec-2-enoyl-CoA + H2O (R04740, EC 4.2.1.17). Catalysed by enoyl-CoA hydratase: KB879_28845, KB879_37310.
7. (S)-3-Hydroxytetradecanoyl-CoA <=> 3-Oxotetradecanoyl-CoA. (S)-3-Hydroxytetradecanoyl-CoA + NAD+ <=> 3-Oxotetradecanoyl-CoA + NADH (R04739, EC 1.1.1.35). Catalysed by 3-hydroxyacyl-CoA dehydrogenase: KB879_02680, KB879_07875.
8. 3-Oxotetradecanoyl-CoA <=> Lauroyl-CoA + Acetyl-CoA. Lauroyl-CoA + Acetyl-CoA <=> CoA + 3-Oxotetradecanoyl-CoA (R03858, EC 2.3.1.16). Catalysed by acetyl-CoA acyltransferase: KB879_02685, KB879_21755.
9. Lauroyl-CoA => 2-trans-Dodecenoyl-CoA. Lauroyl-CoA + FAD <=> 2-trans-Dodecenoyl-CoA + FADH2 (R03857, EC 1.3.8.7, 1.3.8.8). Catalysed by acyl-CoA dehydrogenase: KB879_05430, KB879_07565, KB879_07595, KB879_11730, KB879_14095, KB879_14165, KB879_20895, KB879_20995, KB879_24190, KB879_24890, KB879_25940, KB879_35175; long-chain-acyl-CoA dehydrogenase: KB879_06660, KB879_20335, KB879_20975.
10. 2-trans-Dodecenoyl-CoA <=> (S)-3-Hydroxydodecanoyl-CoA. (S)-3-Hydroxydodecanoyl-CoA <=> 2-trans-Dodecenoyl-CoA + H2O (R04170, EC 4.2.1.17). Catalysed by enoyl-CoA hydratase: KB879_28845, KB879_37310.
11. (S)-3-Hydroxydodecanoyl-CoA <=> 3-Oxododecanoyl-CoA. (S)-3-Hydroxydodecanoyl-CoA + NAD+ <=> 3-Oxododecanoyl-CoA + NADH + H+ (R04741, EC 1.1.1.35). Catalysed by 3-hydroxyacyl-CoA dehydrogenase: KB879_02680, KB879_07875.
12. 3-Oxododecanoyl-CoA <=> Decanoyl-CoA + Acetyl-CoA. Decanoyl-CoA + Acetyl-CoA <=> CoA + 3-Oxododecanoyl-CoA (R04742, EC 2.3.1.16). Catalysed by acetyl-CoA acyltransferase: KB879_02685, KB879_21755.
13. Decanoyl-CoA => trans-Dec-2-enoyl-CoA. Decanoyl-CoA + FAD <=> trans-Dec-2-enoyl-CoA + FADH2 (R04754, EC 1.3.8.7, 1.3.8.8). Catalysed by acyl-CoA dehydrogenase: KB879_05430, KB879_07565, KB879_07595, KB879_11730, KB879_14095, KB879_14165, KB879_20895, KB879_20995, KB879_24190, KB879_24890, KB879_25940, KB879_35175; long-chain-acyl-CoA dehydrogenase: KB879_06660, KB879_20335, KB879_20975.
14. trans-Dec-2-enoyl-CoA <=> (S)-Hydroxydecanoyl-CoA. (S)-Hydroxydecanoyl-CoA <=> trans-Dec-2-enoyl-CoA + H2O (R04744, EC 4.2.1.17). Catalysed by enoyl-CoA hydratase: KB879_28845, KB879_37310.
15. (S)-Hydroxydecanoyl-CoA <=> 3-Oxodecanoyl-CoA. (S)-Hydroxydecanoyl-CoA + NAD+ <=> 3-Oxodecanoyl-CoA + NADH + H+ (R04743, EC 1.1.1.35). Catalysed by 3-hydroxyacyl-CoA dehydrogenase: KB879_02680, KB879_07875.
16. 3-Oxodecanoyl-CoA <=> Octanoyl-CoA + Acetyl-CoA. Octanoyl-CoA + Acetyl-CoA <=> CoA + 3-Oxodecanoyl-CoA (R03778, EC 2.3.1.16). Catalysed by acetyl-CoA acyltransferase: KB879_02685, KB879_21755.
17. Octanoyl-CoA => trans-Oct-2-enoyl-CoA. Octanoyl-CoA + FAD <=> trans-Oct-2-enoyl-CoA + FADH2 (R03777, EC 1.3.8.7, 1.3.8.8). Catalysed by acyl-CoA dehydrogenase: KB879_05430, KB879_07565, KB879_07595, KB879_11730, KB879_14095, KB879_14165, KB879_20895, KB879_20995, KB879_24190, KB879_24890, KB879_25940, KB879_35175; long-chain-acyl-CoA dehydrogenase: KB879_06660, KB879_20335, KB879_20975.
18. trans-Oct-2-enoyl-CoA <=> (S)-3-Hydroxyoctanoyl-CoA. (S)-3-Hydroxyoctanoyl-CoA <=> trans-Oct-2-enoyl-CoA + H2O (R04746, EC 4.2.1.17). Catalysed by enoyl-CoA hydratase: KB879_28845, KB879_37310.
19. (S)-3-Hydroxyoctanoyl-CoA <=> 3-Oxooctanoyl-CoA. (S)-3-Hydroxyoctanoyl-CoA + NAD+ <=> 3-Oxooctanoyl-CoA + NADH + H+ (R04745, EC 1.1.1.35). Catalysed by 3-hydroxyacyl-CoA dehydrogenase: KB879_02680, KB879_07875.
20. 3-Oxooctanoyl-CoA <=> Hexanoyl-CoA + Acetyl-CoA. Hexanoyl-CoA + Acetyl-CoA <=> CoA + 3-Oxooctanoyl-CoA (R04747, EC 2.3.1.16). Catalysed by acetyl-CoA acyltransferase: KB879_02685, KB879_21755.
21. Hexanoyl-CoA => trans-Hex-2-enoyl-CoA. Hexanoyl-CoA + FAD <=> trans-Hex-2-enoyl-CoA + FADH2 (R04751, EC 1.3.8.1, 1.3.8.7, 1.3.8.8). Catalysed by butyryl-CoA dehydrogenase: KB879_00745; acyl-CoA dehydrogenase: KB879_05430, KB879_07565, KB879_07595, KB879_11730, KB879_14095, KB879_14165, KB879_20895, KB879_20995, KB879_24190, KB879_24890, KB879_25940, KB879_35175; long-chain-acyl-CoA dehydrogenase: KB879_06660, KB879_20335, KB879_20975.
22. trans-Hex-2-enoyl-CoA <=> (S)-Hydroxyhexanoyl-CoA. (S)-Hydroxyhexanoyl-CoA <=> trans-Hex-2-enoyl-CoA + H2O (R04749, EC 4.2.1.17). Catalysed by enoyl-CoA hydratase: KB879_28845, KB879_37310.
23. (S)-Hydroxyhexanoyl-CoA <=> 3-Oxohexanoyl-CoA. (S)-Hydroxyhexanoyl-CoA + NAD+ <=> 3-Oxohexanoyl-CoA + NADH + H+ (R04748, EC 1.1.1.35). Catalysed by 3-hydroxyacyl-CoA dehydrogenase: KB879_02680, KB879_07875.
24. 3-Oxohexanoyl-CoA <=> Butanoyl-CoA + Acetyl-CoA. Acetyl-CoA + Butanoyl-CoA <=> CoA + 3-Oxohexanoyl-CoA (R01177, EC 2.3.1.16, 2.3.1.9). Catalysed by acetyl-CoA C-acetyltransferase: KB879_00735, KB879_06705, KB879_07410, KB879_07440, KB879_07885, KB879_11740, KB879_13790, KB879_13825, KB879_20755, KB879_20785, KB879_21250, KB879_33320, KB879_34960, KB879_34965, KB879_35035, KB879_37305; acetyl-CoA acyltransferase: KB879_02685, KB879_21755.
25. Butanoyl-CoA <=> Crotonoyl-CoA. Butanoyl-CoA + FAD <=> FADH2 + Crotonoyl-CoA (R01175, EC 1.3.8.1, 1.3.8.7). Catalysed by butyryl-CoA dehydrogenase: KB879_00745; acyl-CoA dehydrogenase: KB879_05430, KB879_07565, KB879_07595, KB879_11730, KB879_14095, KB879_14165, KB879_20895, KB879_20995, KB879_24190, KB879_24890, KB879_25940, KB879_35175.
26. Crotonoyl-CoA <=> (S)-3-Hydroxybutanoyl-CoA. (S)-3-Hydroxybutanoyl-CoA <=> Crotonoyl-CoA + H2O (R03026, EC 4.2.1.17). Catalysed by enoyl-CoA hydratase: KB879_28845, KB879_37310.
27. (S)-3-Hydroxybutanoyl-CoA <=> Acetoacetyl-CoA. (S)-3-Hydroxybutanoyl-CoA + NAD+ <=> Acetoacetyl-CoA + NADH + H+ (R01975, EC 1.1.1.35). Catalysed by 3-hydroxyacyl-CoA dehydrogenase: KB879_02680, KB879_07875.
28. Acetoacetyl-CoA <=> Acetyl-CoA. 2 Acetyl-CoA <=> CoA + Acetoacetyl-CoA (R00238, EC 2.3.1.16, 2.3.1.9). Catalysed by acetyl-CoA C-acetyltransferase: KB879_00735, KB879_06705, KB879_07410, KB879_07440, KB879_07885, KB879_11740, KB879_13790, KB879_13825, KB879_20755, KB879_20785, KB879_21250, KB879_33320, KB879_34960, KB879_34965, KB879_35035, KB879_37305; acetyl-CoA acyltransferase: KB879_02685, KB879_21755.

[Reaction sequence 3 (genes listed for only part of it)]
1. Acetyl-CoA => Malonyl-CoA. ATP + Acetyl-CoA + HCO3- <=> ADP + Orthophosphate + Malonyl-CoA (R00742, EC 6.4.1.2). Catalysed by acetyl-CoA carboxylase, biotin carboxylase subunit: accC (KB879_28275); acetyl-CoA carboxylase carboxyl transferase subunit alpha: KB879_06415; acetyl-CoA carboxylase carboxyl transferase subunit beta: KB879_24965; acetyl-CoA carboxylase biotin carboxyl carrier protein: KB879_28270; acetyl-CoA/propionyl-CoA/long-chain acyl-CoA carboxylase, biotin carboxylase, biotin carboxyl carrier protein: KB879_13675.
2. Malonyl-CoA => Malonyl-[acyl-carrier protein]. Malonyl-CoA + Acyl-carrier protein <=> CoA + Malonyl-[acyl-carrier protein] (R01626, EC 2.3.1.39). Catalysed by [acyl-carrier-protein] S-malonyltransferase: fabD (KB879_24755).
3. From the substrate of step 1: Acetyl-CoA => Acetyl-[acyl-carrier protein]. Reaction R01624. No gene is listed for this step.
4. Acetyl-[acyl-carrier protein] + Malonyl-[acyl-carrier protein] => Acetoacetyl-[acp]. Reaction R04355 (KB879_13470, fabF), as in step 1 of reaction sequence 1.
Alternative to steps 3-4: Acetyl-CoA + Malonyl-[acyl-carrier protein] => Acetoacetyl-[acp]. Acetyl-CoA + Malonyl-[acyl-carrier protein] <=> Acetoacetyl-[acp] + CoA + CO2 (R10707, EC 2.3.1.180). Catalysed by 3-oxoacyl-[acyl-carrier-protein] synthase III: KB879_24760.

[Further reactions]
Hexadecanoic acid => Palmitoyl-CoA. ATP + Hexadecanoic acid + CoA <=> AMP + Palmitoyl-CoA + Diphosphate (R01280, EC 6.2.1.3). Catalysed by long-chain-fatty-acid---CoA ligase: KB879_01490, KB879_06690, KB879_09290, KB879_11760, KB879_20835, KB879_26935, KB879_28755, KB879_29070, KB879_37800.
Hexadecanoyl-[acp] => 3-Oxostearoyl-[acp]. Hexadecanoyl-[acp] + Malonyl-[acyl-carrier protein] <=> 3-Oxostearoyl-[acp] + Acyl-carrier protein + CO2 (R07762, EC 2.3.1.179, 2.3.1.41). Catalysed by 3-oxoacyl-[acyl-carrier-protein] synthase I: KB879_13470; 3-oxoacyl-[acyl-carrier-protein] synthase II: fabF.
3-Oxostearoyl-[acp] => (3R)-3-Hydroxyoctadecanoyl-[acyl-carrier protein]. 3-Oxostearoyl-[acp] + NADPH + H+ <=> (3R)-3-Hydroxyoctadecanoyl-[acyl-carrier protein] + NADP+ (R07763, EC 1.1.1.100). Catalysed by 3-oxoacyl-[acyl-carrier protein] reductase: KB879_03970, KB879_04600, KB879_06640, KB879_10150, KB879_11510, fabG, KB879_18215, KB879_20775, KB879_34870, KB879_34940.
(3R)-3-Hydroxyoctadecanoyl-[acyl-carrier protein] => (2E)-Octadecenoyl-[acp]. (3R)-3-Hydroxyoctadecanoyl-[acyl-carrier protein] <=> (2E)-Octadecenoyl-[acp] + H2O (R07764, EC 2.3.1.-, 4.2.1.-). Catalysed by 3-hydroxyacyl-[acyl-carrier-protein] dehydratase: fabZ.
(2E)-Octadecenoyl-[acp] => Octadecanoyl-[acyl-carrier protein]. (2E)-Octadecenoyl-[acp] + NADH + H+ <=> Octadecanoyl-[acyl-carrier protein] + NAD+ (R07765, EC 1.3.1.9). Catalysed by enoyl-[acyl-carrier protein] reductase I: fabI.
Links Stearoyl-CoA and Oleoyl-CoA. Stearoyl-CoA + 2 Ferrocytochrome b5 + Oxygen + 2 H+ <=> Oleoyl-CoA + 2 Ferricytochrome b5 + 2 H2O (R02222, EC 1.14.19.1). Catalysed by stearoyl-CoA desaturase (Delta-9 desaturase): KB879_27610.

Name of this pathway: Fatty acid metabolism - Cupriavidus sp. KK10
KEGG pathway cuk01212
Class: Pathway map

[Modules complete in this genome]
beta-Oxidation, acyl-CoA synthesis (M00086)
Fatty acid biosynthesis, initiation (M00082)
Fatty acid biosynthesis, elongation (M00083)
beta-Oxidation (M00087)
